Starch and sucrose metabolism in Gardnerella vaginalis
Subsystem of 2702.505 (emmamglass/bacterialvaginosis_interactions), a genome-scale metabolic model of Gardnerella vaginalis. It holds 13 reactions and 16 genes.
The model file names no subsystems; reactions are grouped by the subsystem or pathway that their identifiers have in BiGG, VMH, KEGG or MetaCyc, so a group may be only a fragment of its pathway.
The model names genes by KEGG entries, such as gva:HMPREF0424_0023. These are probably homologs, not this organism's own genes.

1. 1,4-alpha-D-Glucan:orthophosphate alpha-D-glucosyltransferase (rxn31426_c), EC 2.4.1.1
   Amylose + Glucose-1-phosphate ⇌ Starch + Phosphate  (cytosol)
   Genes: gva:HMPREF0424_0023 or thf:MA03_05655 or gvg:HMPREF0421_20239 or gvg:HMPREF0421_20237

2. R06088 (rxn28256_c), EC 3.2.1.20, 3.2.1.26, 3.2.1.48
   H2O + Sucrose ⇌ FRUCTOSE + ALPHA-D-GLUCOSE  (cytosol)
   Genes: bfr:BF1397 or ane:AN27039_2097 or gwc:GWCH70_0704

3. Maltose:phosphate 1-beta-D-glucosyltransferase (rxn15222_c), EC 2.4.1.8
   beta-D-Glucose 1-phosphate + ALPHA-D-GLUCOSE → Maltose + Phosphate  (cytosol)
   Genes: cale:FDN13_04460

4. maltose glucohydrolase (rxn32595_c), EC 3.2.1.20
   H2O + Maltose ⇌ 2 ALPHA-D-GLUCOSE  (cytosol)
   Genes: bfr:BF1397 or ane:AN27039_2097 or gwc:GWCH70_0704

5. Isomaltose 6-alpha-D-glucanohydrolase (rxn15233_c), EC 3.2.1.10
   Brachiose + H2O ⇌ beta-D-Glucose + ALPHA-D-GLUCOSE  (cytosol)
   Genes: gvh:HMPREF9231_0082

6. Cellobiose Glucohydrolase (rxn33580_c), EC 3.2.1.21
   CELB + H2O ⇌ 2 beta-D-Glucose  (cytosol)
   Genes: now:GBF35_11770 or noa:BKM31_32915

7. 1,4-beta-D-Glucan glucohydrolase (rxn15522_c), EC 3.2.1.74
   Cellohexaose + H2O ⇌ Cellopentaose + beta-D-Glucose  (cytosol)

8. 1,4-beta-D-Glucan glucohydrolase (rxn15428_c), EC 3.2.1.74
   H2O + Cellopentaose ⇌ Cellotetraose + ALPHA-D-GLUCOSE  (cytosol)

9. Maltose alpha-D-glucosylmutase (rxn15226_c), EC 5.4.99.16
   Maltose ⇌ TRHL  (cytosol)
   Genes: gvg:HMPREF0421_20243

10. Hexokinase (rxn38344_c), EC 2.7.1.1, 2.7.1.4
   ATP + FRUCTOSE ⇌ ADP + H+ + 6-O-phosphonato-beta-D-fructofuranose  (cytosol)
   Genes: gvh:HMPREF9231_0350

11. D-Glucoside glucohydrolase (rxn06403_c), EC 3.2.1.21
   D-Glucoside + H2O ⇌ ROH + D-Glucose  (cytosol)
   Genes: now:GBF35_11770 or noa:BKM31_32915

12. 1,4-beta-D-Glucan glucohydrolase (rxn03487_c), EC 3.2.1.74
   Celloheptaose + H2O ⇌ Cellohexaose + D-Glucose  (cytosol)

13. beta-D-Glucose 1-phosphate 1,6-phosphomutase (rxn01967_c), EC 5.4.2.6
   beta-D-Glucose 1-phosphate ⇌ beta-D-Glucose 6-phosphate  (cytosol)
   Genes: aarg:Aargi30884_05980 or bacq:DOE78_01755 or gvg:HMPREF0421_21248

Genes: cale:FDN13_04460, gva:HMPREF0424_0023, thf:MA03_05655, gvg:HMPREF0421_20239, gvg:HMPREF0421_20237, bfr:BF1397, ane:AN27039_2097, gwc:GWCH70_0704, gvh:HMPREF9231_0350, now:GBF35_11770, noa:BKM31_32915, aarg:Aargi30884_05980, bacq:DOE78_01755, gvg:HMPREF0421_21248, gvh:HMPREF9231_0082, gvg:HMPREF0421_20243